MAGs_co_9042 (ParkinsonLab/ChickenGIT_modeling): glycolysis IV (plant cytosol)
Organism: an organism or community that the file does not name
31 reactions and 6 genes.

- ADP + H+ + Phosphoenolpyruvate → ATP + Pyruvate in the cytosol. ATP:pyruvate 2-O-phosphotransferase (EC 2.7.1.40), encoded by MAGs_co_9042_fna6_1027_2433. KEGG R00200; MetaNetX MNXR103371.
- H+ + Phosphoenolpyruvate + GDP → Pyruvate + GTP in the cytosol. GTP:pyruvate 2-O-phosphotransferase (EC 2.7.1.40), encoded by MAGs_co_9042_fna6_1027_2433. KEGG R00430; MetaNetX MNXR100460.
- H+ + Phosphoenolpyruvate + UDP → Pyruvate + UTP in the cytosol. UTP:pyruvate 2-O-phosphotransferase (EC 2.7.1.40), encoded by MAGs_co_9042_fna6_1027_2433. KEGG R00659; MetaNetX MNXR103372.
- UTP + D-fructose-6-phosphate → H+ + UDP + D-fructose-1,6-bisphosphate in the cytosol. UTP:D-fructose-6-phosphate 1-phosphotransferase (EC 2.7.1.11), encoded by MAGs_co_9042_fna18_9805_8912. KEGG R00769; MetaNetX MNXR106676.
- D-fructose-1,6-bisphosphate ⇌ Glyceraldehyde3-phosphate + Glycerone-phosphate in the cytosol. D-fructose-1,6-bisphosphate D-glyceraldehyde-3-phosphate-lyase (glycerone-phosphate-forming) (EC 4.1.2.13, 4.1.2.7), encoded by MAGs_co_9042_fna15_15758_16600. KEGG R01068; MetaNetX MNXR99459.
- Sedoheptulose 1,7-bisphosphate ⇌ D-Erythrose4-phosphate + Glycerone-phosphate in the cytosol. Sedoheptulose 1,7-bisphosphate D-glyceraldehyde-3-phosphate-lyase (EC 4.1.2.13, 4.1.2.7), encoded by MAGs_co_9042_fna15_15758_16600. KEGG R01829; MetaNetX MNXR99461.
- D-fructose-1-phosphate ⇌ D-Glyceraldehyde + Glycerone-phosphate in the cytosol. D-Fructose 1-phosphate D-glyceraldehyde-3-phosphate-lyase (EC 4.1.2.13, 4.1.2.7), encoded by MAGs_co_9042_fna15_15758_16600. KEGG R02568; MetaNetX MNXR99460.
- 1,6-di-O-phosphonato-beta-D-fructofuranose ⇌ Glyceraldehyde3-phosphate + Glycerone-phosphate in the cytosol. beta-D-fructose-1,6-bisphosphate D-glyceraldehyde-3-phosphate-lyase (glycerone-phosphate-forming) (EC 4.1.2.13, 4.1.2.7), encoded by MAGs_co_9042_fna15_15758_16600.
- H2O + NADP + Glyceraldehyde3-phosphate → 2 H+ + NADPH + 3-Phosphoglycerate in the cytosol. D-glyceraldehyde 3-phosphate:NADP+ oxidoreductase (EC 1.2.1.9), encoded by MAGs_co_9042_fna4_60692_59277. KEGG R01058; MetaNetX MNXR106811.
- ATP + 3-Phosphoglycerate ⇌ ADP + 1,3-Bisphospho-D-glycerate in the cytosol. ATP:3-phospho-D-glycerate 1-phosphotransferase (EC 2.7.2.3), encoded by MAGs_co_9042_fna14_12628_13800. KEGG R01512; MetaNetX MNXR102538.
- 2-Phospho-D-glycerate ⇌ 3-Phosphoglycerate in the cytosol. 2-Phospho-D-glycerate 2,3-phosphomutase (EC 5.4.2.12), encoded by MAGs_co_9042_fna14_14532_15986. KEGG R01518; MetaNetX MNXR102547.
- UTP + Sedoheptulose7-phosphate → H+ + UDP + Sedoheptulose 1,7-bisphosphate in the cytosol. UTP:Sedoheptulose 7-phosphate 1-phosphotransferase (EC 2.7.1.11), encoded by MAGs_co_9042_fna18_9805_8912.
- UTP + D-Tagatose 6-phosphate → H+ + UDP + D-Tagatose 1,6-biphosphate in the cytosol. UTP:D-Tagatose 6-phosphate 1-phosphotransferase (EC 2.7.1.11), encoded by MAGs_co_9042_fna18_9805_8912. KEGG R03238; MetaNetX MNXR108040.
- UTP + 6-O-phosphonato-beta-D-fructofuranose → H+ + UDP + 1,6-di-O-phosphonato-beta-D-fructofuranose in the cytosol. UTP:D-fructose-6-phosphate 1-phosphotransferase (EC 2.7.1.11), encoded by MAGs_co_9042_fna18_9805_8912.
- ATP + D-fructose-6-phosphate → ADP + H+ + D-fructose-1,6-bisphosphate in the cytosol. ATP:D-fructose-6-phosphate 1-phosphotransferase (EC 2.7.1.11), encoded by MAGs_co_9042_fna18_9805_8912. KEGG R00756; MetaNetX MNXR106666.
- H+ + Phosphoenolpyruvate + dADP → Pyruvate + dATP in the cytosol. dATP:pyruvate 2-O-phosphotransferase (EC 2.7.1.40), encoded by MAGs_co_9042_fna6_1027_2433. KEGG R01138; MetaNetX MNXR97145.
- ATP + Sedoheptulose7-phosphate → ADP + H+ + Sedoheptulose 1,7-bisphosphate in the cytosol. ATP:Sedoheptulose 7-phosphate 1-phosphotransferase (EC 2.7.1.11), encoded by MAGs_co_9042_fna18_9805_8912. KEGG R01843; MetaNetX MNXR102510.
- H+ + Phosphoenolpyruvate + dGDP → Pyruvate + dGTP in the cytosol. dGTP:pyruvate 2-O-phosphotransferase (EC 2.7.1.40), encoded by MAGs_co_9042_fna6_1027_2433. KEGG R01858; MetaNetX MNXR95613.
- H+ + Phosphoenolpyruvate + NDP → Pyruvate + NTP in the cytosol. NTP:pyruvate O2-phosphotransferase (EC 2.7.1.40), encoded by MAGs_co_9042_fna6_1027_2433. KEGG R02320; MetaNetX MNXR107441.
- ATP + D-Tagatose 6-phosphate → ADP + H+ + D-Tagatose 1,6-biphosphate in the cytosol. ATP:D-tagatose-6-phosphate 1-phosphotransferase (EC 2.7.1.11), encoded by MAGs_co_9042_fna18_9805_8912. KEGG R03236; MetaNetX MNXR102509.
- ATP + 6-O-phosphonato-beta-D-fructofuranose → ADP + H+ + 1,6-di-O-phosphonato-beta-D-fructofuranose in the cytosol. ATP:D-fructose-6-phosphate 1-phosphotransferase (EC 2.7.1.11), encoded by MAGs_co_9042_fna18_9805_8912.
- H+ + Phosphoenolpyruvate + CDP → Pyruvate + CTP in the cytosol. CTP:pyruvate 2-O-phosphotransferase (EC 2.7.1.40), encoded by MAGs_co_9042_fna6_1027_2433. KEGG R00572; MetaNetX MNXR103373.
- CTP + D-fructose-6-phosphate → H+ + CDP + D-fructose-1,6-bisphosphate in the cytosol. CTP:D-fructose-6-phosphate 1-phosphotransferase (EC 2.7.1.11), encoded by MAGs_co_9042_fna18_9805_8912. KEGG R00767; MetaNetX MNXR106674.
- CTP + Sedoheptulose7-phosphate → H+ + CDP + Sedoheptulose 1,7-bisphosphate in the cytosol. CTP:Sedoheptulose 7-phosphate 1-phosphotransferase (EC 2.7.1.11), encoded by MAGs_co_9042_fna18_9805_8912.
- CTP + D-Tagatose 6-phosphate → H+ + CDP + D-Tagatose 1,6-biphosphate in the cytosol. CTP:D-Tagatose 6-phosphate 1-phosphotransferase (EC 2.7.1.11), encoded by MAGs_co_9042_fna18_9805_8912. KEGG R03237; MetaNetX MNXR108039.
- CTP + 6-O-phosphonato-beta-D-fructofuranose → H+ + CDP + 1,6-di-O-phosphonato-beta-D-fructofuranose in the cytosol. CTP:D-fructose-6-phosphate 1-phosphotransferase (EC 2.7.1.11), encoded by MAGs_co_9042_fna18_9805_8912.
- H+ + Phosphoenolpyruvate + IDP → Pyruvate + ITP in the cytosol. ITP:pyruvate 2-O-phosphotransferase (EC 2.7.1.40), encoded by MAGs_co_9042_fna6_1027_2433. KEGG R00724; MetaNetX MNXR103374.
- ITP + D-fructose-6-phosphate → H+ + IDP + D-fructose-1,6-bisphosphate in the cytosol. ITP:D-fructose-6-phosphate 1-phosphotransferase (EC 2.7.1.11), encoded by MAGs_co_9042_fna18_9805_8912. KEGG R00770; MetaNetX MNXR106677.
- ITP + Sedoheptulose7-phosphate → H+ + IDP + Sedoheptulose 1,7-bisphosphate in the cytosol. ITP:Sedoheptulose 7-phosphate 1-phosphotransferase (EC 2.7.1.11), encoded by MAGs_co_9042_fna18_9805_8912.
- ITP + D-Tagatose 6-phosphate → H+ + IDP + D-Tagatose 1,6-biphosphate in the cytosol. ITP:D-Tagatose 6-phosphate 1-phosphotransferase (EC 2.7.1.11), encoded by MAGs_co_9042_fna18_9805_8912. KEGG R03239; MetaNetX MNXR108041.
- ITP + 6-O-phosphonato-beta-D-fructofuranose → H+ + IDP + 1,6-di-O-phosphonato-beta-D-fructofuranose in the cytosol. ITP:D-fructose-6-phosphate 1-phosphotransferase (EC 2.7.1.11), encoded by MAGs_co_9042_fna18_9805_8912.